# 2-Oxocarboxylic acid metabolism - Paludibacterium flexuosum
KEGG pathway pflx01210
Organism: Paludibacterium flexuosum (Prokaryotes > Bacteria > Betaproteobacteria > Paludibacterium)
Projected from a reference pathway through KEGG orthologs, so not all of it need apply to this organism.
Only part of this genome's gene assignments is listed here.
Class: Pathway map

## Citrate cycle, first carbon oxidation, oxaloacetate => 2-oxoglutarate (module M00010, complete in this genome)
Step 1: Oxaloacetate + Acetyl-CoA => Citrate. Citrate + CoA <=> Acetyl-CoA + H2O + Oxaloacetate (R00351, EC 2.3.3.5). Catalysed by 2-methylcitrate synthase: prpC (THUN1379_09550).
Step 2: Citrate => Isocitrate. Citrate <=> cis-Aconitate + H2O (R01325, EC 4.2.1.3). Catalysed by aconitate hydratase 2 / 2-methylisocitrate dehydratase: acnB (THUN1379_09670). Then: Isocitrate <=> cis-Aconitate + H2O (R01900, EC 4.2.1.3). Catalysed by aconitate hydratase 2 / 2-methylisocitrate dehydratase: acnB. Alternatively: Citrate <=> Isocitrate (R01324, EC 4.2.1.3). Catalysed by aconitate hydratase 2 / 2-methylisocitrate dehydratase: acnB.
Step 3: Isocitrate => 2-Oxoglutarate. Isocitrate + NADP+ <=> Oxalosuccinate + NADPH + H+ (R01899, EC 1.1.1.42). Catalysed by isocitrate dehydrogenase: icd (THUN1379_15750). Then: Oxalosuccinate <=> 2-Oxoglutarate + CO2 (R00268, EC 1.1.1.42). Catalysed by isocitrate dehydrogenase: icd. Alternatively: Isocitrate + NADP+ <=> 2-Oxoglutarate + CO2 + NADPH + H+ (R00267, EC 1.1.1.42). Catalysed by isocitrate dehydrogenase: icd.

## Further reactions
Pyruvate => (S)-2-Acetolactate. (S)-2-Acetolactate + CO2 <=> 2 Pyruvate (R00226, EC 2.2.1.6). Catalysed by acetolactate synthase I/III small subunit: ilvN (THUN1379_23820).
2-Oxobutanoate => (S)-2-Aceto-2-hydroxybutanoate. Pyruvate + 2-Oxobutanoate <=> (S)-2-Aceto-2-hydroxybutanoate + CO2 (R08648, EC 2.2.1.6). Catalysed by acetolactate synthase I/III small subunit: ilvN.
N-Acetyl-L-glutamate 5-phosphate => N-Acetyl-L-glutamate 5-semialdehyde. N-Acetyl-L-glutamate 5-semialdehyde + Orthophosphate + NADP+ <=> N-Acetyl-L-glutamate 5-phosphate + NADPH + H+ (R03443, EC 1.2.1.38). Catalysed by N-acetyl-gamma-glutamyl-phosphate reductase: argC (THUN1379_16050).
D-erythro-3-Methylmalate => 2-Oxobutanoate. 2-Oxobutanoate + CO2 + NADH + H+ <=> D-erythro-3-Methylmalate + NAD+ (R00994, EC 1.1.1.85). Catalysed by 3-isopropylmalate dehydrogenase: leuB (THUN1379_00920).
(2R,3S)-3-Isopropylmalate => (2S)-2-Isopropyl-3-oxosuccinate. (2R,3S)-3-Isopropylmalate + NAD+ <=> (2S)-2-Isopropyl-3-oxosuccinate + NADH + H+ (R04426, EC 1.1.1.85). Catalysed by 3-isopropylmalate dehydrogenase: leuB.
2-Oxoglutarate => Succinyl-CoA. 2-Oxoglutarate + CoA + NAD+ <=> Succinyl-CoA + CO2 + NADH + H+ (R08549, EC 1.2.1.105). Catalysed by dihydrolipoyl dehydrogenase: lpdA_1 (THUN1379_23510).
2-Oxoadipate => Glutaryl-CoA. 2-Oxoadipate + CoA + NAD+ <=> Glutaryl-CoA + CO2 + NADH + H+ (R01933, EC 1.2.1.-). Catalysed by dihydrolipoyl dehydrogenase: lpdA_1.
Pyruvate => Acetyl-CoA. Pyruvate + CoA + NAD+ <=> Acetyl-CoA + CO2 + NADH + H+ (R00209, EC 1.2.1.104). Catalysed by pyruvate dehydrogenase E1 component: aceE (THUN1379_23490); dihydrolipoyl dehydrogenase: lpdA_1.
3-Methyl-2-oxobutanoic acid => 2-Methylpropanoyl-CoA. 3-Methyl-2-oxobutanoic acid + CoA + NAD+ <=> 2-Methylpropanoyl-CoA + CO2 + NADH + H+ (R01210, EC 1.2.1.25). Catalysed by dihydrolipoyl dehydrogenase: lpdA_1.
(S)-3-Methyl-2-oxopentanoic acid => (S)-2-Methylbutanoyl-CoA. (S)-3-Methyl-2-oxopentanoic acid + CoA + NAD+ <=> (S)-2-Methylbutanoyl-CoA + CO2 + NADH + H+ (R03171, EC 1.2.1.25). Catalysed by dihydrolipoyl dehydrogenase: lpdA_1.
(2R,3S)-3-Isopropylmalate => 4-Methyl-2-oxopentanoate. (2R,3S)-3-Isopropylmalate + NAD+ <=> 4-Methyl-2-oxopentanoate + CO2 + NADH + H+ (R10052, EC 1.1.1.85). Catalysed by 3-isopropylmalate dehydrogenase: leuB.
4-Methyl-2-oxopentanoate => 3-Methylbutanoyl-CoA. 4-Methyl-2-oxopentanoate + CoA + NAD+ <=> 3-Methylbutanoyl-CoA + CO2 + NADH + H+ (R01651, EC 1.2.1.25). Catalysed by dihydrolipoyl dehydrogenase: lpdA_1.

## Modules complete in this genome
Citrate cycle, first carbon oxidation, oxaloacetate => 2-oxoglutarate (M00010)
